One subsystem of Path2Models BMID000000140410, a genome-scale metabolic model of Persephonella marina (strain DSM 14350 / EX-H1): 1 reaction and 4 genes.
The model assigns no subsystems; reactions are grouped by the KEGG pathway of their KEGG reaction, so a group may be only a fragment of its pathway. Arrows are two-way because the pipeline did not curate directions.

- indole + D-glyceraldehyde 3-phosphate <=> (1S,2R)-1-C-(indol-3-yl)glycerol 3-phosphate(2-) in the intracellular. (1S,2R)-1-C-(indol-3-yl)glycerol 3-phosphate D-glyceraldehyde-3-phosphate-lyase (EC 4.1.2.8, 4.2.1.20), encoded by PERMA_1327 or MetaCyc_GIZP_646_MONOMER or MetaCyc_GIZP_572_MONOMER or MetaCyc_GIZP_1326_MONOMER.

Genes: PERMA_1327, MetaCyc_GIZP_646_MONOMER, MetaCyc_GIZP_572_MONOMER, MetaCyc_GIZP_1326_MONOMER

Subsystem: Benzoxazinoid biosynthesis